# Pantothenate and CoA biosynthesis - Lactobacillus delbrueckii subsp. bulgaricus ATCC BAA-365
KEGG pathway lbu00770
Organism: Lactobacillus delbrueckii subsp. bulgaricus ATCC BAA-365 (Prokaryotes > Bacteria > Bacilli > Lactobacillus)
Derived from the reference map by orthology, which does not show that the pathway is active here.
Class: Metabolism > Metabolism of cofactors and vitamins

## Coenzyme A biosynthesis, pantothenate => CoA (module M00120, complete in this genome)
Step 1: Pantothenate => D-4'-Phosphopantothenate. ATP + Pantothenate <=> ADP + D-4'-Phosphopantothenate (R03018, EC 2.7.1.33). Catalysed by type I pantothenate kinase: LBUL_1779.
Step 2: D-4'-Phosphopantothenate => (R)-4'-Phosphopantothenoyl-L-cysteine. CTP + D-4'-Phosphopantothenate + L-Cysteine <=> CMP + Diphosphate + (R)-4'-Phosphopantothenoyl-L-cysteine (R04231, EC 6.3.2.5). Catalysed by phosphopantothenoylcysteine decarboxylase / phosphopantothenate---cysteine ligase: LBUL_0741.
Step 3: (R)-4'-Phosphopantothenoyl-L-cysteine => Pantetheine 4'-phosphate. (R)-4'-Phosphopantothenoyl-L-cysteine <=> Pantetheine 4'-phosphate + CO2 (R03269, EC 4.1.1.36). Catalysed by phosphopantothenoylcysteine decarboxylase / phosphopantothenate---cysteine ligase: LBUL_0741.
Step 4: Pantetheine 4'-phosphate <=> Dephospho-CoA. ATP + Pantetheine 4'-phosphate <=> Diphosphate + Dephospho-CoA (R03035, EC 2.7.7.3). Catalysed by pantetheine-phosphate adenylyltransferase: LBUL_0700.
Step 5: Dephospho-CoA => CoA. ATP + Dephospho-CoA <=> ADP + CoA (R00130, EC 2.7.1.24). Catalysed by dephospho-CoA kinase: LBUL_1405.

## Further reactions
L-Valine <=> 3-Methyl-2-oxobutanoic acid. L-Valine + 2-Oxoglutarate <=> 3-Methyl-2-oxobutanoic acid + L-Glutamate (R01214, EC 2.6.1.42). Catalysed by branched-chain amino acid aminotransferase: LBUL_1219.
CoA + Apo-[acyl-carrier protein] => Acyl-carrier protein + Adenosine 3',5'-bisphosphate. CoA + Apo-[acyl-carrier protein] <=> Adenosine 3',5'-bisphosphate + Acyl-carrier protein (R01625, EC 2.7.8.7). Catalysed by holo-[acyl-carrier protein] synthase: LBUL_0314.
Pantetheine => Pantetheine 4'-phosphate. ATP + Pantetheine <=> ADP + Pantetheine 4'-phosphate (R02971, EC 2.7.1.33). Catalysed by type I pantothenate kinase: LBUL_1779.
N-((R)-Pantothenoyl)-L-cysteine => (R)-4'-Phosphopantothenoyl-L-cysteine. ATP + N-((R)-Pantothenoyl)-L-cysteine <=> ADP + (R)-4'-Phosphopantothenoyl-L-cysteine (R04391, EC 2.7.1.33). Catalysed by type I pantothenate kinase: LBUL_1779.

## Modules complete in this genome
Coenzyme A biosynthesis, pantothenate => CoA (M00120)
